Citric acid cycle in Caldibacillus thermoamylovorans
Subsystem of Bacillus_thermoamylovorans (opencobra/cobratoolbox), a genome-scale metabolic model of Caldibacillus thermoamylovorans. It holds 22 reactions and 16 genes.

reaction | equation | compartment | EC | gene rule | PMID
aconitase | Citrate <=> Isocitrate | cytosol | 4.2.1.3 | unknown genes and g.239847.CDS.1777 and g.239847.CDS.1777 | -
aconitase (half-reaction B, Isocitrate hydro-lyase) | H2O + cis-Aconitate <=> Isocitrate | cytosol | 4.2.1.3 | g.239847.CDS.1777 and g.239847.CDS.1777 | -
Isocitrate lyase | Isocitrate => Succinate + glyoxylate | cytosol | 4.1.3.1 | g.239847.CDS.244 | -
succinate dehydrogenase | FAD + Succinate <=> FADH2 + Fumarate | cytosol | 1.3.5.1 | g.239847.CDS.2038 and g.239847.CDS.2607 and g.239847.CDS.2954 | -
fumarate reductase | Fumarate + Menaquinol 8 => Succinate + Menaquinone 8 | cytosol | - | g.239847.CDS.2038 or unknown genes and g.239847.CDS.2954) or (g.239847.CDS.2607 and g.239847.CDS.2038) | -
Malate dehydrogenase (menaquinone 8 as acceptor) | Menaquinone 8 + (S)-malate(2-) => Oxaloacetate + Menaquinol 8 | cytosol | - | g.239847.CDS.3082 | -
malate dehydrogenase | NAD+ + (S)-malate(2-) <=> H+ + NADH + Oxaloacetate | cytosol | 1.1.1.299, 1.1.1.37 | g.239847.CDS.2015 or g.239847.CDS.2015 | -
ITP oxaloacetate carboxy lyase adding ITP phosphoenolpyruvate forming, irreversible | Oxaloacetate + ITP(3-) => CO2 + Phosphoenolpyruvate + IDP(3-) | cytosol | - | g.239847.CDS.1352 | -
phosphoenolpyruvate carboxykinase | ATP + Oxaloacetate <=> ADP + CO2 + Phosphoenolpyruvate | cytosol | - | g.239847.CDS.2198 | -
Oxaloacetate synthase, reversible | H+ + CoA + Citrate <=> H2O + Acetyl-CoA + Oxaloacetate | cytosol | - | g.239847.CDS.2279 or g.239847.CDS.2416 | -
succinate dehydrogenase (irreversible) | Succinate + Ubiquinone-8 => Fumarate + Ubiquinol-8 | cytosol | - | g.239847.CDS.2038 or unknown genes and g.239847.CDS.2954 and unknown genes or (g.239847.CDS.2038 and g.239847.CDS.2607) | -
fumarate reductase | Fumarate + 2-Demethylmenaquinol 8 => 2-Demethylmenaquinone 8 + Succinate | cytosol | 1.3.99.1 | g.239847.CDS.2038 or unknown genes and g.239847.CDS.2954) or (g.239847.CDS.2607 and g.239847.CDS.2038) | -
succinyl-CoA synthetase (ADP-forming) | ATP + CoA + Succinate <=> ADP + phosphate + Succinyl-CoA | cytosol | 6.2.1.5 | g.239847.CDS.1638 and g.239847.CDS.1493 | -
succinyl-CoA:enzyme N6-(dihydrolipoyl)lysine S-succinyltransferase, irreversible | dihydrolipoamide + Succinyl-CoA => CoA + S-Succinyldihydrolipoamide | cytosol | - | g.239847.CDS.3001 | -
3-Carboxy-1-hydroxypropyl-ThPP:lipoamide | lipoamide + 3-Carboxy-1-hydroxypropyl-ThPP <=> Thiamine diphosphate + S-Succinyldihydrolipoamide | cytosol | - | g.239847.CDS.3134 | -
2-oxoglutarate dehydrogenase | H+ + 2-Oxoglutarate + Thiamine diphosphate => 3-Carboxy-1-hydroxypropyl-ThPP + CO2 | cytosol | - | g.239847.CDS.3134 | -
fumarate reductase | Fumarate + Ubiquinol-8 => Succinate + Ubiquinone-8 | cytosol | - | - | -
fumarase | H2O + Fumarate <=> (S)-malate(2-) | cytosol | 4.2.1.2 | g.239847.CDS.753 | -
(S)-Malate:FAD oxidoreductase, irreversible | FAD + (S)-malate(2-) => FADH2 + Oxaloacetate | cytosol | - | g.239847.CDS.3082 | -
Malate dehydrogenase (ubiquinone 8 as acceptor) | Ubiquinone-8 + (S)-malate(2-) => Oxaloacetate + Ubiquinol-8 | cytosol | - | g.239847.CDS.3082 | -
aconitase (half-reaction A, Citrate hydro-lyase) | Citrate <=> H2O + cis-Aconitate | cytosol | 4.2.1.3 | g.239847.CDS.1777 and g.239847.CDS.1777 | -
succinate dehyrdogenase | FADH2 + Ubiquinone-8 <=> FAD + Ubiquinol-8 | cytosol | - | (g.239847.CDS.2607 and g.239847.CDS.2038) or g.239847.CDS.2954 | -